coenzyme A biosynthesis in Arabidopsis thaliana
Subsystem of ARA (lmarmiesse/TIMViz), a genome-scale metabolic model of Arabidopsis thaliana. It holds 4 reactions and 7 genes.

1. P-PANTOCYSLIG-RXN (P_PANTOCYSLIG_RXN), EC 6.3.2.5
   D-4'-phosphopantothenate + L-cysteine + CTP → H+ + diphosphate + R-4'-phosphopantothenoyl-L-cysteine + CMP  (cytosol)
   Genes: AT5G02080 or COAB [AT1G12350]

2. P-PANTOCYSDECARB-RXN (P_PANTOCYSDECARB_RXN), EC 4.1.1.36
   H+ + R-4'-phosphopantothenoyl-L-cysteine → 4'-phosphopantetheine + CO2  (cytosol)
   Genes: ATHAL3B [AT1G48605] or HAL3A [AT3G18030]

3. PANTEPADENYLYLTRAN-RXN (PANTEPADENYLYLTRAN_RXN), EC 2.7.7.3
   H+ + 4'-phosphopantetheine + ATP → dephospho-CoA + diphosphate  (cytosol)
   Genes: COAD [AT2G18250]

4. DEPHOSPHOCOAKIN-RXN (DEPHOSPHOCOAKIN_RXN), EC 2.7.1.24
   dephospho-CoA + ATP → H+ + coenzyme A + ADP  (cytosol)
   Genes: GQT-1900 or ATCOAE [AT2G27490]